Fatty acid metabolism - Qipengyuania gelatinilytica
KEGG pathway qge01212
Organism: Qipengyuania gelatinilytica (Prokaryotes > Bacteria > Alphaproteobacteria > Qipengyuania)
Projected from a reference pathway through KEGG orthologs, so not all of it need apply to this organism.
Class: Pathway map

Fatty acid biosynthesis, elongation (module M00083, complete in this genome)
1) Acetyl-[acyl-carrier protein] + Malonyl-[acyl-carrier protein] => Acetoacetyl-[acp]. Acetyl-[acyl-carrier protein] + Malonyl-[acyl-carrier protein] <=> Acetoacetyl-[acp] + CO2 + Acyl-carrier protein (R04355, EC 2.3.1.179). Catalysed by 3-oxoacyl-[acyl-carrier-protein] synthase II: fabF (K3136_03260).
2) Acetoacetyl-[acp] => (3R)-3-Hydroxybutanoyl-[acyl-carrier protein]. (3R)-3-Hydroxybutanoyl-[acyl-carrier protein] + NADP+ <=> Acetoacetyl-[acp] + NADPH + H+ (R04533, EC 1.1.1.100). Catalysed by 3-oxoacyl-[acyl-carrier protein] reductase: fabG (K3136_00495), K3136_00660, K3136_05305.
3) (3R)-3-Hydroxybutanoyl-[acyl-carrier protein] => But-2-enoyl-[acyl-carrier protein]. (3R)-3-Hydroxybutanoyl-[acyl-carrier protein] <=> But-2-enoyl-[acyl-carrier protein] + H2O (R04428, EC 4.2.1.59). Catalysed by 3-hydroxyacyl-[acyl-carrier-protein] dehydratase: fabZ (K3136_03425).
4) But-2-enoyl-[acyl-carrier protein] => Butyryl-[acp]. Butyryl-[acp] + NAD+ <=> But-2-enoyl-[acyl-carrier protein] + NADH + H+ (R04429, EC 1.3.1.9). Catalysed by enoyl-[acyl-carrier protein] reductase I: fabI (K3136_08865); enoyl-[acyl-carrier protein] reductase II: K3136_06750. Alternatively: Butyryl-[acp] + NADP+ <=> But-2-enoyl-[acyl-carrier protein] + NADPH + H+ (R04430, EC 1.3.1.10). Catalysed by enoyl-[acyl-carrier protein] reductase I: fabI.
5) Butyryl-[acp] + Malonyl-[acyl-carrier protein] => 3-Oxohexanoyl-[acp]. Butyryl-[acp] + Malonyl-[acyl-carrier protein] <=> 3-Oxohexanoyl-[acp] + CO2 + Acyl-carrier protein (R04952, EC 2.3.1.179). Catalysed by 3-oxoacyl-[acyl-carrier-protein] synthase II: fabF.
6) 3-Oxohexanoyl-[acp] => (3R)-3-Hydroxyhexanoyl-[acyl-carrier protein]. (3R)-3-Hydroxyhexanoyl-[acyl-carrier protein] + NADP+ <=> 3-Oxohexanoyl-[acp] + NADPH + H+ (R04953, EC 1.1.1.100). Catalysed by 3-oxoacyl-[acyl-carrier protein] reductase: fabG, K3136_00660, K3136_05305.
7) (3R)-3-Hydroxyhexanoyl-[acyl-carrier protein] => trans-Hex-2-enoyl-[acp]. (3R)-3-Hydroxyhexanoyl-[acyl-carrier protein] <=> trans-Hex-2-enoyl-[acp] + H2O (R04954, EC 4.2.1.59). Catalysed by 3-hydroxyacyl-[acyl-carrier-protein] dehydratase: fabZ.
8) trans-Hex-2-enoyl-[acp] => Hexanoyl-[acp]. Hexanoyl-[acp] + NAD+ <=> trans-Hex-2-enoyl-[acp] + NADH + H+ (R04955, EC 1.3.1.9). Catalysed by enoyl-[acyl-carrier protein] reductase I: fabI; enoyl-[acyl-carrier protein] reductase II: K3136_06750. Alternatively: Hexanoyl-[acp] + NADP+ <=> trans-Hex-2-enoyl-[acp] + NADPH + H+ (R04956, EC 1.3.1.10). Catalysed by enoyl-[acyl-carrier protein] reductase I: fabI.
9) Hexanoyl-[acp] + Malonyl-[acyl-carrier protein] => 3-Oxooctanoyl-[acp]. Hexanoyl-[acp] + Malonyl-[acyl-carrier protein] <=> 3-Oxooctanoyl-[acp] + CO2 + Acyl-carrier protein (R04957, EC 2.3.1.179). Catalysed by 3-oxoacyl-[acyl-carrier-protein] synthase II: fabF.
10) 3-Oxooctanoyl-[acp] => (3R)-3-Hydroxyoctanoyl-[acyl-carrier protein]. (3R)-3-Hydroxyoctanoyl-[acyl-carrier protein] + NADP+ <=> 3-Oxooctanoyl-[acp] + NADPH + H+ (R04536, EC 1.1.1.100). Catalysed by 3-oxoacyl-[acyl-carrier protein] reductase: fabG, K3136_00660, K3136_05305.
11) (3R)-3-Hydroxyoctanoyl-[acyl-carrier protein] => trans-Oct-2-enoyl-[acp]. (3R)-3-Hydroxyoctanoyl-[acyl-carrier protein] <=> trans-Oct-2-enoyl-[acp] + H2O (R04537, EC 4.2.1.59). Catalysed by 3-hydroxyacyl-[acyl-carrier-protein] dehydratase: fabZ.
12) trans-Oct-2-enoyl-[acp] => Octanoyl-[acp]. Octanoyl-[acp] + NAD+ <=> trans-Oct-2-enoyl-[acp] + NADH + H+ (R04958, EC 1.3.1.9). Catalysed by enoyl-[acyl-carrier protein] reductase I: fabI; enoyl-[acyl-carrier protein] reductase II: K3136_06750. Alternatively: Octanoyl-[acp] + NADP+ <=> trans-Oct-2-enoyl-[acp] + NADPH + H+ (R04959, EC 1.3.1.10). Catalysed by enoyl-[acyl-carrier protein] reductase I: fabI.
13) Octanoyl-[acp] + Malonyl-[acyl-carrier protein] => 3-Oxodecanoyl-[acp]. Octanoyl-[acp] + Malonyl-[acyl-carrier protein] <=> 3-Oxodecanoyl-[acp] + CO2 + Acyl-carrier protein (R04960, EC 2.3.1.179). Catalysed by 3-oxoacyl-[acyl-carrier-protein] synthase II: fabF.
14) 3-Oxodecanoyl-[acp] => (3R)-3-Hydroxydecanoyl-[acyl-carrier protein]. (3R)-3-Hydroxydecanoyl-[acyl-carrier protein] + NADP+ <=> 3-Oxodecanoyl-[acp] + NADPH (R04534, EC 1.1.1.100). Catalysed by 3-oxoacyl-[acyl-carrier protein] reductase: fabG, K3136_00660, K3136_05305.
15) (3R)-3-Hydroxydecanoyl-[acyl-carrier protein] => trans-Dec-2-enoyl-[acp]. (3R)-3-Hydroxydecanoyl-[acyl-carrier protein] <=> trans-Dec-2-enoyl-[acp] + H2O (R04535, EC 4.2.1.59). Catalysed by 3-hydroxyacyl-[acyl-carrier-protein] dehydratase: fabZ.
16) trans-Dec-2-enoyl-[acp] => Decanoyl-[acp]. Decanoyl-[acp] + NAD+ <=> trans-Dec-2-enoyl-[acp] + NADH + H+ (R04961, EC 1.3.1.9). Catalysed by enoyl-[acyl-carrier protein] reductase I: fabI; enoyl-[acyl-carrier protein] reductase II: K3136_06750. Alternatively: Decanoyl-[acp] + NADP+ <=> trans-Dec-2-enoyl-[acp] + NADPH + H+ (R04962, EC 1.3.1.10). Catalysed by enoyl-[acyl-carrier protein] reductase I: fabI.
17) Decanoyl-[acp] + Malonyl-[acyl-carrier protein] => 3-Oxododecanoyl-[acp]. Decanoyl-[acp] + Malonyl-[acyl-carrier protein] <=> 3-Oxododecanoyl-[acp] + CO2 + Acyl-carrier protein (R04963, EC 2.3.1.179). Catalysed by 3-oxoacyl-[acyl-carrier-protein] synthase II: fabF.
18) 3-Oxododecanoyl-[acp] => (3R)-3-Hydroxydodecanoyl-[acyl-carrier protein]. (3R)-3-Hydroxydodecanoyl-[acyl-carrier protein] + NADP+ <=> 3-Oxododecanoyl-[acp] + NADPH + H+ (R04964, EC 1.1.1.100). Catalysed by 3-oxoacyl-[acyl-carrier protein] reductase: fabG, K3136_00660, K3136_05305.
19) (3R)-3-Hydroxydodecanoyl-[acyl-carrier protein] => trans-Dodec-2-enoyl-[acp]. (3R)-3-Hydroxydodecanoyl-[acyl-carrier protein] <=> trans-Dodec-2-enoyl-[acp] + H2O (R04965, EC 4.2.1.59). Catalysed by 3-hydroxyacyl-[acyl-carrier-protein] dehydratase: fabZ.
20) trans-Dodec-2-enoyl-[acp] => Dodecanoyl-[acyl-carrier protein]. Dodecanoyl-[acyl-carrier protein] + NAD+ <=> trans-Dodec-2-enoyl-[acp] + NADH + H+ (R04724, EC 1.3.1.9). Catalysed by enoyl-[acyl-carrier protein] reductase I: fabI; enoyl-[acyl-carrier protein] reductase II: K3136_06750. Alternatively: Dodecanoyl-[acyl-carrier protein] + NADP+ <=> trans-Dodec-2-enoyl-[acp] + NADPH + H+ (R04725, EC 1.3.1.10). Catalysed by enoyl-[acyl-carrier protein] reductase I: fabI.
21) Dodecanoyl-[acyl-carrier protein] + Malonyl-[acyl-carrier protein] => 3-Oxotetradecanoyl-[acp]. Dodecanoyl-[acyl-carrier protein] + Malonyl-[acyl-carrier protein] <=> 3-Oxotetradecanoyl-[acp] + CO2 + Acyl-carrier protein (R04726, EC 2.3.1.179). Catalysed by 3-oxoacyl-[acyl-carrier-protein] synthase II: fabF.
22) 3-Oxotetradecanoyl-[acp] => (3R)-3-Hydroxytetradecanoyl-[acyl-carrier protein]. (3R)-3-Hydroxytetradecanoyl-[acyl-carrier protein] + NADP+ <=> 3-Oxotetradecanoyl-[acp] + NADPH + H+ (R04566, EC 1.1.1.100). Catalysed by 3-oxoacyl-[acyl-carrier protein] reductase: fabG, K3136_00660, K3136_05305.
23) (3R)-3-Hydroxytetradecanoyl-[acyl-carrier protein] => trans-Tetradec-2-enoyl-[acp]. (3R)-3-Hydroxytetradecanoyl-[acyl-carrier protein] <=> trans-Tetradec-2-enoyl-[acp] + H2O (R04568, EC 4.2.1.59). Catalysed by 3-hydroxyacyl-[acyl-carrier-protein] dehydratase: fabZ.
24) trans-Tetradec-2-enoyl-[acp] => Tetradecanoyl-[acp]. Tetradecanoyl-[acp] + NAD+ <=> trans-Tetradec-2-enoyl-[acp] + NADH + H+ (R04966, EC 1.3.1.9). Catalysed by enoyl-[acyl-carrier protein] reductase I: fabI; enoyl-[acyl-carrier protein] reductase II: K3136_06750. Alternatively: Tetradecanoyl-[acp] + NADP+ <=> trans-Tetradec-2-enoyl-[acp] + NADPH + H+ (R04967, EC 1.3.1.10). Catalysed by enoyl-[acyl-carrier protein] reductase I: fabI.
25) Tetradecanoyl-[acp] + Malonyl-[acyl-carrier protein] => 3-Oxohexadecanoyl-[acp]. Tetradecanoyl-[acp] + Malonyl-[acyl-carrier protein] <=> 3-Oxohexadecanoyl-[acp] + CO2 + Acyl-carrier protein (R04968, EC 2.3.1.179). Catalysed by 3-oxoacyl-[acyl-carrier-protein] synthase II: fabF.
26) 3-Oxohexadecanoyl-[acp] => (3R)-3-Hydroxypalmitoyl-[acyl-carrier protein]. (3R)-3-Hydroxypalmitoyl-[acyl-carrier protein] + NADP+ <=> 3-Oxohexadecanoyl-[acp] + NADPH + H+ (R04543, EC 1.1.1.100). Catalysed by 3-oxoacyl-[acyl-carrier protein] reductase: fabG, K3136_00660, K3136_05305.
27) (3R)-3-Hydroxypalmitoyl-[acyl-carrier protein] => trans-Hexadec-2-enoyl-[acp]. (3R)-3-Hydroxypalmitoyl-[acyl-carrier protein] <=> trans-Hexadec-2-enoyl-[acp] + H2O (R04544, EC 4.2.1.59). Catalysed by 3-hydroxyacyl-[acyl-carrier-protein] dehydratase: fabZ.
28) trans-Hexadec-2-enoyl-[acp] => Hexadecanoyl-[acp]. Hexadecanoyl-[acp] + NAD+ <=> trans-Hexadec-2-enoyl-[acp] + NADH + H+ (R04969, EC 1.3.1.9). Catalysed by enoyl-[acyl-carrier protein] reductase I: fabI; enoyl-[acyl-carrier protein] reductase II: K3136_06750. Alternatively: Hexadecanoyl-[acp] + NADP+ <=> trans-Hexadec-2-enoyl-[acp] + NADPH + H+ (R04970, EC 1.3.1.10). Catalysed by enoyl-[acyl-carrier protein] reductase I: fabI.

Fatty acid biosynthesis, initiation (module M00082, complete in this genome)
1) Acetyl-CoA => Malonyl-CoA. ATP + Acetyl-CoA + HCO3- <=> ADP + Orthophosphate + Malonyl-CoA (R00742, EC 6.4.1.2). Catalysed by acetyl-CoA carboxylase, biotin carboxylase subunit: accC (K3136_03700); acetyl-CoA carboxylase carboxyl transferase subunit alpha: K3136_02860; acetyl-CoA carboxylase carboxyl transferase subunit beta: accD (K3136_02040); acetyl-CoA carboxylase biotin carboxyl carrier protein: accB (K3136_03695).
2) Malonyl-CoA => Malonyl-[acyl-carrier protein]. Malonyl-CoA + Acyl-carrier protein <=> CoA + Malonyl-[acyl-carrier protein] (R01626, EC 2.3.1.39). Catalysed by [acyl-carrier-protein] S-malonyltransferase: fabD (K3136_00490).
3) From the substrate of step 1: Acetyl-CoA => Acetyl-[acyl-carrier protein]. Reaction R01624. No gene is listed for this step.
4) Acetyl-[acyl-carrier protein] + Malonyl-[acyl-carrier protein] => Acetoacetyl-[acp]. Reaction R04355 (fabF), as in step 1 of module M00083.
Alternative to steps 3-4: Acetyl-CoA + Malonyl-[acyl-carrier protein] => Acetoacetyl-[acp]. Acetyl-CoA + Malonyl-[acyl-carrier protein] <=> Acetoacetyl-[acp] + CoA + CO2 (R10707, EC 2.3.1.180). Catalysed by 3-oxoacyl-[acyl-carrier-protein] synthase III: K3136_12970.

Further reactions
Palmitoyl-CoA => trans-Hexadec-2-enoyl-CoA. Palmitoyl-CoA + FAD <=> trans-Hexadec-2-enoyl-CoA + FADH2 (R01279, EC 1.3.8.7, 1.3.8.8). Catalysed by acyl-CoA dehydrogenase: K3136_05310, K3136_09845, K3136_10540; long-chain-acyl-CoA dehydrogenase: K3136_12370.
trans-Hexadec-2-enoyl-CoA <=> (S)-3-Hydroxyhexadecanoyl-CoA. (S)-3-Hydroxyhexadecanoyl-CoA <=> trans-Hexadec-2-enoyl-CoA + H2O (R04738, EC 4.2.1.17). Catalysed by enoyl-CoA hydratase: K3136_10910.
Tetradecanoyl-CoA => trans-Tetradec-2-enoyl-CoA. Tetradecanoyl-CoA + FAD <=> trans-Tetradec-2-enoyl-CoA + FADH2 (R03990, EC 1.3.8.7, 1.3.8.8). Catalysed by acyl-CoA dehydrogenase: K3136_05310, K3136_09845, K3136_10540; long-chain-acyl-CoA dehydrogenase: K3136_12370.
trans-Tetradec-2-enoyl-CoA <=> (S)-3-Hydroxytetradecanoyl-CoA. (S)-3-Hydroxytetradecanoyl-CoA <=> trans-Tetradec-2-enoyl-CoA + H2O (R04740, EC 4.2.1.17). Catalysed by enoyl-CoA hydratase: K3136_10910.
Lauroyl-CoA => 2-trans-Dodecenoyl-CoA. Lauroyl-CoA + FAD <=> 2-trans-Dodecenoyl-CoA + FADH2 (R03857, EC 1.3.8.7, 1.3.8.8). Catalysed by acyl-CoA dehydrogenase: K3136_05310, K3136_09845, K3136_10540; long-chain-acyl-CoA dehydrogenase: K3136_12370.
2-trans-Dodecenoyl-CoA <=> (S)-3-Hydroxydodecanoyl-CoA. (S)-3-Hydroxydodecanoyl-CoA <=> 2-trans-Dodecenoyl-CoA + H2O (R04170, EC 4.2.1.17). Catalysed by enoyl-CoA hydratase: K3136_10910.
Decanoyl-CoA => trans-Dec-2-enoyl-CoA. Decanoyl-CoA + FAD <=> trans-Dec-2-enoyl-CoA + FADH2 (R04754, EC 1.3.8.7, 1.3.8.8). Catalysed by acyl-CoA dehydrogenase: K3136_05310, K3136_09845, K3136_10540; long-chain-acyl-CoA dehydrogenase: K3136_12370.
trans-Dec-2-enoyl-CoA <=> (S)-Hydroxydecanoyl-CoA. (S)-Hydroxydecanoyl-CoA <=> trans-Dec-2-enoyl-CoA + H2O (R04744, EC 4.2.1.17). Catalysed by enoyl-CoA hydratase: K3136_10910.
Octanoyl-CoA => trans-Oct-2-enoyl-CoA. Octanoyl-CoA + FAD <=> trans-Oct-2-enoyl-CoA + FADH2 (R03777, EC 1.3.8.7, 1.3.8.8). Catalysed by acyl-CoA dehydrogenase: K3136_05310, K3136_09845, K3136_10540; long-chain-acyl-CoA dehydrogenase: K3136_12370.
trans-Oct-2-enoyl-CoA <=> (S)-3-Hydroxyoctanoyl-CoA. (S)-3-Hydroxyoctanoyl-CoA <=> trans-Oct-2-enoyl-CoA + H2O (R04746, EC 4.2.1.17). Catalysed by enoyl-CoA hydratase: K3136_10910.
Hexanoyl-CoA => trans-Hex-2-enoyl-CoA. Hexanoyl-CoA + FAD <=> trans-Hex-2-enoyl-CoA + FADH2 (R04751, EC 1.3.8.7, 1.3.8.8). Catalysed by acyl-CoA dehydrogenase: K3136_05310, K3136_09845, K3136_10540; long-chain-acyl-CoA dehydrogenase: K3136_12370.
trans-Hex-2-enoyl-CoA <=> (S)-Hydroxyhexanoyl-CoA. (S)-Hydroxyhexanoyl-CoA <=> trans-Hex-2-enoyl-CoA + H2O (R04749, EC 4.2.1.17). Catalysed by enoyl-CoA hydratase: K3136_10910.
3-Oxohexanoyl-CoA <=> Butanoyl-CoA + Acetyl-CoA. Acetyl-CoA + Butanoyl-CoA <=> CoA + 3-Oxohexanoyl-CoA (R01177, EC 2.3.1.9). Catalysed by acetyl-CoA C-acetyltransferase: K3136_01020, K3136_03030, K3136_06945, K3136_07580, K3136_11925, K3136_12360.
Butanoyl-CoA <=> Crotonoyl-CoA. Butanoyl-CoA + FAD <=> FADH2 + Crotonoyl-CoA (R01175, EC 1.3.8.7). Catalysed by acyl-CoA dehydrogenase: K3136_05310, K3136_09845, K3136_10540.
Crotonoyl-CoA <=> (S)-3-Hydroxybutanoyl-CoA. (S)-3-Hydroxybutanoyl-CoA <=> Crotonoyl-CoA + H2O (R03026, EC 4.2.1.17). Catalysed by enoyl-CoA hydratase: K3136_10910.
Acetoacetyl-CoA <=> Acetyl-CoA. 2 Acetyl-CoA <=> CoA + Acetoacetyl-CoA (R00238, EC 2.3.1.9). Catalysed by acetyl-CoA C-acetyltransferase: K3136_01020, K3136_03030, K3136_06945, K3136_07580, K3136_11925, K3136_12360.
Hexadecanoic acid => Palmitoyl-CoA. ATP + Hexadecanoic acid + CoA <=> AMP + Palmitoyl-CoA + Diphosphate (R01280, EC 6.2.1.3). Catalysed by long-chain-fatty-acid---CoA ligase: K3136_08405, K3136_08795, K3136_13280.
Hexadecanoyl-[acp] => 3-Oxostearoyl-[acp]. Hexadecanoyl-[acp] + Malonyl-[acyl-carrier protein] <=> 3-Oxostearoyl-[acp] + Acyl-carrier protein + CO2 (R07762, EC 2.3.1.179). Catalysed by 3-oxoacyl-[acyl-carrier-protein] synthase II: fabF.
3-Oxostearoyl-[acp] => (3R)-3-Hydroxyoctadecanoyl-[acyl-carrier protein]. 3-Oxostearoyl-[acp] + NADPH + H+ <=> (3R)-3-Hydroxyoctadecanoyl-[acyl-carrier protein] + NADP+ (R07763, EC 1.1.1.100). Catalysed by 3-oxoacyl-[acyl-carrier protein] reductase: fabG, K3136_00660, K3136_05305.
(3R)-3-Hydroxyoctadecanoyl-[acyl-carrier protein] => (2E)-Octadecenoyl-[acp]. (3R)-3-Hydroxyoctadecanoyl-[acyl-carrier protein] <=> (2E)-Octadecenoyl-[acp] + H2O (R07764, EC 2.3.1.-, 4.2.1.-). Catalysed by 3-hydroxyacyl-[acyl-carrier-protein] dehydratase: fabZ.
(2E)-Octadecenoyl-[acp] => Octadecanoyl-[acyl-carrier protein]. (2E)-Octadecenoyl-[acp] + NADH + H+ <=> Octadecanoyl-[acyl-carrier protein] + NAD+ (R07765, EC 1.3.1.9). Catalysed by enoyl-[acyl-carrier protein] reductase I: fabI; enoyl-[acyl-carrier protein] reductase II: K3136_06750.

Modules complete in this genome
beta-Oxidation, acyl-CoA synthesis (M00086)
Fatty acid biosynthesis, initiation (M00082)
Fatty acid biosynthesis, elongation (M00083)

Related pathways
Citrate cycle (TCA cycle)
